De Novo Triacylglycerol Biosynthesis TG(18:3(9Z,12Z,15Z)/22:1(13Z)/20:5(5Z,8Z,11Z,14Z,17Z)) (SMP0157904)

Organism: Bos taurus
Category: Metabolite Pathway / Metabolic
Propagated by homology from SMP0025697

Reactions among these elements:
1. Dihydroxyacetone phosphate + NADH => Glycerol 3-phosphate + NAD; catalysed by Glycerol-3-phosphate dehydrogenase [NAD(+)], cytoplasmic (GPD1)
2. α-Linolenoyl-CoA + Glycerol 3-phosphate => Coenzyme A + LysoPA(18:3(9Z,12Z,15Z)/0:0); catalysed by Glycerol-3-phosphate acyltransferase (GNPAT)
3. LysoPA(18:3(9Z,12Z,15Z)/0:0) + Erucoyl-CoA => Coenzyme A + PA(18:3(9Z,12Z,15Z)/22:1(13Z)); catalysed by 1-Acyl-sn-glycerol-3-phosphate acyltransferase (AGPAT1)
4. PA(18:3(9Z,12Z,15Z)/22:1(13Z)) + Water => DG(18:3(9Z,12Z,15Z)/22:1(13Z)/0:0) + Phosphate; catalysed by Phosphatidate phosphatase
5. DG(18:3(9Z,12Z,15Z)/22:1(13Z)/0:0) + Eicosapentaenoyl-CoA => TG(18:3(9Z,12Z,15Z)/22:1(13Z)/20:5(5Z,8Z,11Z,14Z,17Z)) + Coenzyme A; catalysed by Diacylglycerol O-acyltransferase

Proteins:
Glycerol-3-phosphate dehydrogenase [NAD(+)], cytoplasmic (GPD1, Q5EA88)

Metabolites:
Coenzyme A; DG(18:3(9Z,12Z,15Z)/22:1(13Z)/0:0); Dihydroxyacetone phosphate; Eicosapentaenoyl-CoA; Erucoyl-CoA; Glycerol 3-phosphate; Hydrogen Ion; LysoPA(18:3(9Z,12Z,15Z)/0:0); NAD; NADH; PA(18:3(9Z,12Z,15Z)/22:1(13Z)); Phosphate; TG(18:3(9Z,12Z,15Z)/22:1(13Z)/20:5(5Z,8Z,11Z,14Z,17Z)); Water; α-Linolenoyl-CoA

Summary:
A triglyceride (TG, triacylglycerol, TAG, or triacylglyceride) is an ester derived from glycerol and three fatty acids. Triglycerides are the main constituents of body fat in humans and other animals, as well as vegetable fat. They are also present in the blood to enable the bidirectional transference of adipose fat and blood glucose from the liver, and are a major component of human skin oils. (Wikipedia) De novo biosynthesis of triglycerides is also known as the phosphatidic acid pathway, and it is mainly associated with the liver and adipose tissue. All membrane-localized enzymes are coloured dark green in the image. First, dihydroxyacetone phosphate (or glycerone phosphate) from glycolysis is used by the cytosolic enzyme glycerol-3-phosphate dehydrogenase [NAD(+)] to synthesize sn-glycerol 3-phosphate. Second, the mitochondrial outer membrane enzyme glycerol-3-phosphate acyltransferase esterifies an acyl-group to the sn-1 position of sn-glycerol 3-phosphate to form 1-acyl-sn-glycerol 3-phosphate (lysophosphatidic acid or LPA). The next three steps are localized to the endoplasmic reticulum membrane. The enzyme 1-acyl-sn-glycerol-3-phosphate acyltransferase converts LPA into phosphatidic acid (1,2-diacyl-sn-glycerol 3-phosphate) by esterifying an acyl-group to the sn-2 position of the glycerol backbone. Next, magnesium-dependent phosphatidate phosphatase catalyzes the conversion of phosphatidic acid into diacylglycerol. Last, the enzyme diacylglycerol O-acyltransferase synthesizes triacylglycerol from diacylglycerol and a fatty acyl-CoA.

References:
PMID 16305752, PMID 16276094, PMID 11860120, PMID 19393038, PMID 11827942, PMID 12077321